A KEGG organism pathway
Organism: Macaca fascicularis (crab-eating macaque) (Eukaryotes > Animals > Mammals > Primates) (part 10 of 16)
The steps and any description are KEGG's general ones. This genome's genes are matched to them by orthology.

[Further reactions]
- UMP <=> UTP. UTP + H2O <=> UMP + Diphosphate (R00662, EC 3.6.1.9, 3.6.1.-). Catalysed by ectonucleotide pyrophosphatase/phosphodiesterase family member 1/3: ENPP3, ENPP1; putative bifunctional nucleoside triphosphate pyrophosphatase / methyltransferase: 102127776, 141406856.
- UMP <=> Uridine. UMP + H2O <=> Uridine + Orthophosphate (R00963, EC 3.1.3.5). Catalysed by 5'-nucleotidase: NT5C1B, NT5C2, NT5DC4, NT5C1A, NT5M, NT5C; 5'-nucleotidase: NT5E.
- UMP <=> Uridine. UTP + Uridine <=> UDP + UMP (R00967). Catalysed by uridine kinase: UCK1, UCKL1, UCK2.
- UMP <=> Uridine. GTP + Uridine <=> GDP + UMP (R00968, EC 2.7.1.48). Catalysed by uridine kinase: UCK1, UCKL1, UCK2.
- UMP <=> Uridine. ITP + Uridine <=> IDP + UMP (R00970). Catalysed by uridine kinase: UCK1, UCKL1, UCK2.
- UMP <=> Uridine. dGTP + Uridine <=> dGDP + UMP (R01880). Catalysed by uridine kinase: UCK1, UCKL1, UCK2.
- UMP <=> Uridine. dTTP + Uridine <=> dTDP + UMP (R02097). Catalysed by uridine kinase: UCK1, UCKL1, UCK2.
- UMP <=> Uridine. dCTP + Uridine <=> dCDP + UMP (R02327). Catalysed by uridine kinase: UCK1, UCKL1, UCK2.
- UMP <=> Uridine. dUTP + Uridine <=> dUDP + UMP (R02332). Catalysed by uridine kinase: UCK1, UCKL1, UCK2.
- Riboflavin <=> FMN. FMN + H2O <=> Riboflavin + Orthophosphate (R00548, EC 3.1.3.2). Catalysed by tartrate-resistant acid phosphatase type 5: ACP5 (102116477); low molecular weight phosphotyrosine protein phosphatase: 102125220, ACP1; lysosomal acid phosphatase: ACP2 (101864829).
- FAD <=> FMN. FAD + H2O <=> AMP + FMN (R00160, EC 3.6.1.9). Catalysed by ectonucleotide pyrophosphatase/phosphodiesterase family member 1/3: ENPP3, ENPP1.
- Thiamin diphosphate <=> Thiamin monophosphate. Thiamin diphosphate + H2O <=> Thiamin monophosphate + Orthophosphate (R00615, EC 3.6.1.15). Catalysed by nucleoside-triphosphatase: NTPCR.
- Thiamin diphosphate <=> Thiamin triphosphate. Thiamin triphosphate + H2O <=> Thiamin diphosphate + Orthophosphate (R00618, EC 3.6.1.28). Catalysed by thiamine-triphosphatase: THTPA (102122817).
- Thiamin diphosphate <=> Thiamin triphosphate. Thiamin diphosphate + ADP <=> Thiamin triphosphate + AMP (R11319, EC 2.7.4.3). Catalysed by adenylate kinase: AK7, AK8, AK1, AK2, AK5, AK4, 102126279.
- 1-Phosphatidyl-D-myo-inositol <=> Inositol 1-phosphate. 1-Phosphatidyl-D-myo-inositol + H2O <=> Inositol 1-phosphate + 1,2-Diacyl-sn-glycerol (R03332, EC 3.1.4.11). Catalysed by phosphatidylinositol phospholipase C, gamma-1: PLCG1; phosphatidylinositol phospholipase C, delta: PLCD1, PLCD4, PLCD3; phosphatidylinositol phospholipase C, beta: PLCB4, PLCB3, PLCB2, PLCB1; phosphatidylinositol phospholipase C, gamma-2: PLCG2; phosphatidylinositol phospholipase C, epsilon: PLCE1; phosphatidylinositol phospholipase C, zeta: PLCZ1; phosphatidylinositol phospholipase C, eta: PLCH1, PLCH2.
- Inositol 1-phosphate <=> myo-Inositol. Inositol 1-phosphate + H2O <=> myo-Inositol + Orthophosphate (R01185, EC 3.1.3.25). Catalysed by myo-inositol-1(or 4)-monophosphatase: IMPA2.
- myo-Inositol + CDP-diacylglycerol <=> 1-Phosphatidyl-D-myo-inositol. CDP-diacylglycerol + myo-Inositol <=> CMP + 1-Phosphatidyl-D-myo-inositol (R01802, EC 2.7.8.11). Catalysed by CDP-diacylglycerol--inositol 3-phosphatidyltransferase: CDIPT (102125964).
- 1-Phosphatidyl-D-myo-inositol <=> 1-Phosphatidyl-1D-myo-inositol 3-phosphate. ATP + 1-Phosphatidyl-D-myo-inositol <=> ADP + 1-Phosphatidyl-1D-myo-inositol 3-phosphate (R03362, EC 2.7.1.137, 2.7.1.154). Catalysed by phosphatidylinositol 3-kinase: PIK3C3 (102136293); phosphatidylinositol-4-phosphate 3-kinase: PIK3C2G (102120715), PIK3C2B (102130782).
- 1-Phosphatidyl-D-myo-inositol <=> 1-Phosphatidyl-1D-myo-inositol 3-phosphate. 1-Phosphatidyl-1D-myo-inositol 3-phosphate + H2O <=> 1-Phosphatidyl-D-myo-inositol + Orthophosphate (R03363, EC 3.1.3.64, 3.1.3.67). Catalysed by myotubularin: MTM1 (102117369); phosphatidylinositol-3,4,5-trisphosphate 3-phosphatase and dual-specificity protein phosphatase PTEN: PTEN (101867036).
- 1-Phosphatidyl-D-myo-inositol <=> 1-Phosphatidyl-1D-myo-inositol 4-phosphate. 1-Phosphatidyl-1D-myo-inositol 4-phosphate + H2O <=> 1-Phosphatidyl-D-myo-inositol + Orthophosphate (R11680, EC 3.1.3.-). Catalysed by phosphatidylinositol 4-phosphatase: SACM1L (102131726); phosphatidylinositol 4-phosphatase: INPP5F (102137188).
- 1-Phosphatidyl-1D-myo-inositol 4-phosphate <=> 1-Phosphatidyl-D-myo-inositol 4,5-bisphosphate. 1-Phosphatidyl-D-myo-inositol 4,5-bisphosphate + H2O <=> 1-Phosphatidyl-1D-myo-inositol 4-phosphate + Orthophosphate (R04404, EC 3.1.3.36). Catalysed by inositol polyphosphate 5-phosphatase INPP5B/F: INPP5B (101864788), OCRL (102144048); inositol polyphosphate 5-phosphatase INPP5E: INPP5E (102140416); synaptojanin: SYNJ2 (101926413), SYNJ1 (102145009).
- 1-Phosphatidyl-1D-myo-inositol 4-phosphate <=> 1-Phosphatidyl-1D-myo-inositol 3,4-bisphosphate. ATP + 1-Phosphatidyl-1D-myo-inositol 4-phosphate <=> ADP + 1-Phosphatidyl-1D-myo-inositol 3,4-bisphosphate (R05795, EC 2.7.1.154). Catalysed by phosphatidylinositol-4-phosphate 3-kinase: PIK3C2G, PIK3C2B.
- 1-Phosphatidyl-1D-myo-inositol 3,4-bisphosphate <=> 1-Phosphatidyl-1D-myo-inositol 3-phosphate. 1-Phosphatidyl-1D-myo-inositol 3,4-bisphosphate + H2O <=> 1-Phosphatidyl-1D-myo-inositol 3-phosphate + Orthophosphate (R07299, EC 3.1.3.66). Catalysed by inositol polyphosphate-4-phosphatase: INPP4B, INPP4A.
- (GlcN)1 (Ino-P)1 <=> 6-(alpha-D-glucosaminyl)-1D-myo-inositol. G00144 + H2O <=> 6-(alpha-D-glucosaminyl)-1D-myo-inositol + Phosphatidate (R06623, EC 3.1.4.50). Catalysed by glycosylphosphatidylinositol phospholipase D: GPLD1 (102125729).
- (GlcN)1 (Ino(acyl)-P)1 (Man)3 (EtN)1 (P)1 <=> (GlcN)1 (Ino(acyl)-P)1 (Man)4 (EtN)1 (P)1. Dolichyl phosphate D-mannose + G00149 <=> Dolichyl phosphate + G00140 (R07129, EC 2.4.1.-). Catalysed by GPI mannosyltransferase 4: PIGZ (102121193).
- (GlcN)1 (Ino(acyl)-P)1 (Man)4 (EtN)1 (P)1 <=> (GlcN)1 (Ino(acyl)-P)1 (Man)4 (EtN)2 (P)2. Phosphatidylethanolamine + G00140 <=> 1,2-Diacyl-sn-glycerol + G00141 (R05923, EC 2.7.-.-). Catalysed by GPI ethanolamine phosphate transferase 2/3 subunit F: PIGF; GPI ethanolamine phosphate transferase 3 subunit O: PIGO.
- (GlcN)1 (Ino(acyl)-P)1 (Man)4 (EtN)2 (P)2 <=> (GlcN)1 (Ino(acyl)-P)1 (Man)4 (EtN)3 (P)3. Phosphatidylethanolamine + G00141 <=> 1,2-Diacyl-sn-glycerol + G00151 (R05924, EC 2.7.-.-). Catalysed by GPI ethanolamine phosphate transferase 2/3 subunit F: PIGF; ethanolamine phosphate transferase 2 subunit G: PIGG.
- Menaquinone <=> Menaquinol. Menaquinone + H+ + NADH <=> Menaquinol + NAD+ (R02964, EC 1.6.5.2). Catalysed by NAD(P)H dehydrogenase (quinone): NQO1 (102121489).
- 2-Polyprenyl-6-methoxyphenol <=> 2-Polyprenyl-6-methoxy-1,4-benzoquinone. 2-Polyprenyl-6-methoxyphenol + Oxygen <=> 2-Polyprenyl-6-methoxy-1,4-benzoquinone + H2O (R08773, EC 1.14.13.-). Catalysed by 4-hydroxy-3-polyprenylbenzoate 5-hydroxylase / 2-methoxy-6-polyprenylphenol 4-hydroxylase: COQ6.
- 2-Polyprenyl-6-methoxy-1,4-benzoquinone <=> 2-Polyprenyl-3-methyl-6-methoxy-1,4-benzoquinone. 2-Polyprenyl-6-methoxy-1,4-benzoquinone + S-Adenosyl-L-methionine <=> 2-Polyprenyl-3-methyl-6-methoxy-1,4-benzoquinone + S-Adenosyl-L-homocysteine (R08774). Catalysed by 2-methoxy-6-polyprenyl-1,4-benzoquinol methylase: COQ5.
- 2-Polyprenyl-3-methyl-6-methoxy-1,4-benzoquinone <=> 2-Polyprenyl-3-methyl-5-hydroxy-6-methoxy-1,4-benzoquinone. 2-Polyprenyl-3-methyl-6-methoxy-1,4-benzoquinone + Reduced acceptor + Oxygen <=> 2-Polyprenyl-3-methyl-5-hydroxy-6-methoxy-1,4-benzoquinone + Acceptor + H2O (R08775, EC 1.14.13.-). Catalysed by 3-demethoxyubiquinol 3-hydroxylase: 102117438, COQ7.
- L-Homocysteine <=> L-Methionine. S-Methyl-L-methionine + L-Homocysteine <=> 2 L-Methionine (R11063, EC 2.1.1.10). Catalysed by homocysteine S-methyltransferase: BHMT2 (102117387).
- UDP-glucose <=> D-Glucose 1-phosphate. UDP-glucose + H2O <=> UMP + D-Glucose 1-phosphate (R00287, EC 3.6.1.9). Catalysed by ectonucleotide pyrophosphatase/phosphodiesterase family member 1/3: ENPP3, ENPP1.
- Sucrose <=> D-Glucose + D-Fructose. Sucrose + H2O <=> D-Fructose + D-Glucose (R00801, EC 3.2.1.10, 3.2.1.20, 3.2.1.48). Catalysed by sucrase-isomaltase: SI; maltase-glucoamylase: MGAM; lysosomal alpha-glucosidase: GAA (102141245).
- D-Glucose 1-phosphate <=> alpha-D-Glucose 1,6-bisphosphate. 3-Phospho-D-glyceroyl phosphate + D-Glucose 1-phosphate <=> 3-Phospho-D-glycerate + alpha-D-Glucose 1,6-bisphosphate (R01660, EC 2.7.1.106). Catalysed by glucose-1,6-bisphosphate synthase: PGM2L1 (102144077).
- alpha,alpha-Trehalose <=> D-Glucose. alpha,alpha-Trehalose + H2O <=> 2 D-Glucose (R00010, EC 3.2.1.28). Catalysed by alpha,alpha-trehalase: 102115032, TREH (102143300).
- Cellobiose <=> D-Glucose. Cellobiose + H2O <=> 2 D-Glucose (R00306, EC 3.2.1.21). Catalysed by beta-glucosidase: 102122033.
- Cellodextrin <=> Cellobiose. Cellodextrin + (n-2) H2O <=> (n-2) D-Glucose + Cellobiose (R02887, EC 3.2.1.21). Catalysed by beta-glucosidase: 102122033.
- beta-D-Glucoside <=> D-Glucose. beta-D-Glucoside + H2O <=> D-Glucose + ROH (R03527, EC 3.2.1.21). Catalysed by beta-glucosidase: 102122033.
- UDP-glucuronate <=> D-Glucuronate. UDP-glucuronate + H2O <=> UDP + D-Glucuronate (R08615, EC 2.4.1.17). Catalysed by glucuronosyltransferase: 102118731, UGT2B4, 102123935, UGT2A3, UGT2B23, 102126139, 102127013, UGT2B20, 102134578, UGT1A8, UGT1A9, UGT1A3, UGT1A6, 123567991, 123567992, 135964442, 135966642.
- D-Glucuronolactone <=> D-Glucarate. D-Glucuronolactone + NAD+ + 2 H2O <=> D-Glucarate + NADH + H+ (R02957, EC 1.2.1.3). Catalysed by aldehyde dehydrogenase (NAD+): ALDH2, ALDH1B1, ALDH3A2; aldehyde dehydrogenase family 9 member A1: ALDH9A1; aldehyde dehydrogenase family 7 member A1: 102115022, ALDH7A1.
- L-Arabitol <=> L-Arabinose. L-Arabitol + NAD+ <=> L-Arabinose + NADH + H+ (R01758, EC 1.1.1.21). Catalysed by aldehyde reductase: 101865018, 101926277, 102122997, 135970244, 135970245, 135970246, 135970247, 135970249.
- L-Arabitol <=> L-Arabinose. L-Arabitol + NADP+ <=> L-Arabinose + NADPH + H+ (R01759, EC 1.1.1.21). Catalysed by aldehyde reductase: 101865018, 101926277, 102122997, 135970244, 135970245, 135970246, 135970247, 135970249.
- (GlcNAc)3 (Man)3 (Asn)1 <=> (GlcNAc)3 (LFuc)1 (Man)3 (Asn)1. GDP-L-fucose + G00014 <=> GDP + G10770 (R09319, EC 2.4.1.68). Catalysed by glycoprotein 6-alpha-L-fucosyltransferase: FUT8.
- (Gal)1 (GlcNAc)3 (LFuc)1 (Man)3 (Asn)1 <=> (Gal)1 (GlcNAc)2 (LFuc)1 (Man)3 (Asn)1. G13057 + H2O <=> N-Acetyl-D-glucosamine + G13058 (R09323, EC 3.2.1.52). Catalysed by hexosaminidase: HEXD (102127203).
- Indole-3-acetaldehyde <=> Indole-3-acetate. Indole-3-acetaldehyde + NAD+ + H2O <=> Indole-3-acetate + NADH + H+ (R02678, EC 1.2.1.3). Catalysed by aldehyde dehydrogenase (NAD+): ALDH2, ALDH1B1, ALDH3A2; aldehyde dehydrogenase family 9 member A1: ALDH9A1; aldehyde dehydrogenase family 7 member A1: 102115022, ALDH7A1.
- L-Tryptophan <=> Indolepyruvate. L-Tryptophan + H2O + Oxygen <=> Indolepyruvate + Ammonia + Hydrogen peroxide (R00677, EC 1.4.3.2). Catalysed by L-amino-acid oxidase: IL4I1.
- 3,4-Dihydroxyphenylacetaldehyde <=> 3,4-Dihydroxyphenylacetate. 3,4-Dihydroxyphenylacetaldehyde + NAD+ + H2O <=> 3,4-Dihydroxyphenylacetate + NADH + H+ (R03300, EC 1.2.1.5). Catalysed by aldehyde dehydrogenase (NAD(P)+): ALDH3B1, ALDH3B2, ALDH3A1.
- 3,4-Dihydroxyphenylacetaldehyde <=> 3,4-Dihydroxyphenylacetate. 3,4-Dihydroxyphenylacetaldehyde + NADP+ + H2O <=> 3,4-Dihydroxyphenylacetate + NADPH + H+ (R03302, EC 1.2.1.5). Catalysed by aldehyde dehydrogenase (NAD(P)+): ALDH3B1, ALDH3B2, ALDH3A1.
- L-Formylkynurenine <=> Formylanthranilate. L-Formylkynurenine + H2O <=> Formylanthranilate + L-Alanine (R03936, EC 3.7.1.3). Catalysed by kynureninase: KYNU.
- Formylanthranilate <=> Anthranilate. Formylanthranilate + H2O <=> Formate + Anthranilate (R00988, EC 3.5.1.9). Catalysed by arylformamidase: AFMID.
- Anthranilate <=> L-Kynurenine. L-Kynurenine + H2O <=> Anthranilate + L-Alanine (R00987, EC 3.7.1.3). Catalysed by kynureninase: KYNU.
- L-Kynurenine <=> 4-(2-Aminophenyl)-2,4-dioxobutanoate. L-Kynurenine + 2-Oxoglutarate <=> 4-(2-Aminophenyl)-2,4-dioxobutanoate + L-Glutamate (R01956, EC 2.6.1.7). Catalysed by kynurenine---oxoglutarate transaminase / cysteine-S-conjugate beta-lyase / glutamine---phenylpyruvate transaminase: KYAT3, KYAT1; kynurenine/2-aminoadipate aminotransferase: AADAT.
- 3-Hydroxyanthranilate <=> Cinnavalininate. 2 3-Hydroxyanthranilate + 4 Oxygen <=> Cinnavalininate + 2 Superoxide + 2 Hydrogen peroxide + 2 H+ (R02670, EC 1.11.1.6). Catalysed by catalase: CAT.
- Nicotinate D-ribonucleotide <=> Nicotinate. Nicotinate D-ribonucleotide + Diphosphate + ADP + Orthophosphate <=> Nicotinate + 5-Phospho-alpha-D-ribose 1-diphosphate + ATP + H2O + H+ (R01724, EC 6.3.4.21). Catalysed by nicotinate phosphoribosyltransferase: NAPRT (102121701).
- Nicotinamide <=> 1-Methylnicotinamide. S-Adenosyl-L-methionine + Nicotinamide + H+ <=> S-Adenosyl-L-homocysteine + 1-Methylnicotinamide (R01269, EC 2.1.1.1). Catalysed by nicotinamide N-methyltransferase: NNMT (135967123).
- 1-Methylnicotinamide <=> N1-Methyl-4-pyridone-5-carboxamide. 1-Methylnicotinamide + Oxygen + H2O <=> N1-Methyl-4-pyridone-5-carboxamide + Hydrogen peroxide + H+ (R04085, EC 1.2.3.1). Catalysed by aldehyde oxidase: AOX1, AOX2, AOX4.
- 1-Methylnicotinamide <=> N1-Methyl-2-pyridone-5-carboxamide. 1-Methylnicotinamide + Oxygen + H2O <=> N1-Methyl-2-pyridone-5-carboxamide + Hydrogen peroxide + H+ (R08408, EC 1.2.3.1). Catalysed by aldehyde oxidase: AOX1, AOX2, AOX4.
- Nicotinate D-ribonucleotide <=> Deamino-NAD+. Deamino-NAD+ + H2O <=> AMP + Nicotinate D-ribonucleotide (R03004, EC 3.6.1.22, 3.6.1.9). Catalysed by ectonucleotide pyrophosphatase/phosphodiesterase family member 1/3: ENPP3, ENPP1; NAD+ diphosphatase: NUDT12 (101867001), NUDT13 (102128249).
- Nicotinate D-ribonucleotide <=> Nicotinate D-ribonucleoside. Nicotinate D-ribonucleotide + H2O <=> Nicotinate D-ribonucleoside + Orthophosphate (R03346, EC 3.1.3.5). Catalysed by 5'-nucleotidase: NT5C1B, NT5C2, NT5DC4, NT5C1A, NT5M, NT5C; 5'-nucleotidase: NT5E.
- Nicotinate D-ribonucleoside <=> Nicotinate. Nicotinate D-ribonucleoside + Orthophosphate <=> Nicotinate + alpha-D-Ribose 1-phosphate + H+ (R02295, EC 2.4.2.1). Catalysed by purine-nucleoside phosphorylase: 102130213, PNP.
- Nicotinate D-ribonucleotide <=> Nicotinate D-ribonucleoside. Nicotinate D-ribonucleotide + ADP <=> Nicotinate D-ribonucleoside + ATP (R03347, EC 2.7.1.173). Catalysed by nicotinamide/nicotinate riboside kinase: NMRK1 (102117530), NMRK2 (102138463).
- NAD+ <=> Nicotinamide. NAD+ + H2O <=> Nicotinamide + ADP-ribose (R00102, EC 3.2.2.6). Catalysed by ADP-ribosyl cyclase 1: CD38 (102126394); ADP-ribosyl cyclase 2: BST1 (101926698); NAD(+) hydrolase SARM1: SARM1 (102129640).
- NAD+ <=> NADP+. ATP + NAD+ <=> ADP + NADP+ (R00104, EC 2.7.1.23). Catalysed by NAD+ kinase: NADK (101867128), NADK2 (102116659).
- NAD+ <=> Nicotinamide. NAD+ + Histone N6-acetyl-L-lysine + H2O <=> Nicotinamide + Histone-L-lysine + O-Acetyl-ADP-ribose + H+ (R10633, EC 2.3.1.286). Catalysed by NAD-dependent protein deacetylase sirtuin 1: SIRT1 (102134009); NAD-dependent protein deacetylase sirtuin 2: SIRT2 (101865690); NAD-dependent protein deacetylase sirtuin 3: SIRT3 (102142238); NAD-dependent protein deacetylase/lipoamidase sirtuin 4: SIRT4 (102138867); NAD-dependent protein deacetylase sirtuin 5: SIRT5 (102138500); NAD-dependent protein deacetylase sirtuin 6: SIRT6 (102141535); NAD-dependent protein deacetylase sirtuin 7: SIRT7 (102141105).
- NAD+ <=> Nicotinamide. NAD+ + Protein N6-acetyl-L-lysine + H2O <=> Nicotinamide + Protein lysine + O-Acetyl-ADP-ribose + H+ (R10634, EC 2.3.1.286). Catalysed by NAD-dependent protein deacetylase sirtuin 1: SIRT1; NAD-dependent protein deacetylase sirtuin 2: SIRT2; NAD-dependent protein deacetylase sirtuin 3: SIRT3; NAD-dependent protein deacetylase/lipoamidase sirtuin 4: SIRT4; NAD-dependent protein deacetylase sirtuin 5: SIRT5; NAD-dependent protein deacetylase sirtuin 6: SIRT6; NAD-dependent protein deacetylase sirtuin 7: SIRT7.
- NAD+ <=> NADP+. NADPH + NAD+ + H+ <=> NADP+ + NADH + H+ (R13176, EC 7.1.1.1). Catalysed by proton-translocating NAD(P)+ transhydrogenase: NNT (102140667).
- dGDP <=> dGTP. dGTP + Pyruvate <=> dGDP + Phosphoenolpyruvate (R01858, EC 2.7.1.40). Catalysed by pyruvate kinase: PKM, 102144419; pyruvate kinase isozymes R/L: PKLR.
- dGDP <=> dGMP. ATP + dGMP <=> ADP + dGDP (R02090, EC 2.7.4.8). Catalysed by guanylate kinase: GUK1.
- dCDP <=> dCMP. ATP + dCMP <=> ADP + dCDP (R01665, EC 2.7.4.14). Catalysed by UMP-CMP kinase: CMPK1; UMP-CMP kinase 2, mitochondrial: CMPK2.
- dCDP <=> dCMP. dCDP + H2O <=> dCMP + Orthophosphate (R01667, EC 3.6.1.12). Catalysed by dCTP diphosphatase: DCTPP1.
- Links Enzyme N6-(lipoyl)lysine + 4-Methyl-2-oxopentanoate and [Dihydrolipoyllysine-residue (2-methylpropanoyl)transferase] S-(3-methylbutanoyl)dihydrolipoyllysine. 4-Methyl-2-oxopentanoate + Enzyme N6-(lipoyl)lysine <=> [Dihydrolipoyllysine-residue (2-methylpropanoyl)transferase] S-(3-methylbutanoyl)dihydrolipoyllysine + CO2 (R01702, EC 1.2.4.4). Catalysed by 2-oxoisovalerate dehydrogenase E1 component subunit alpha: BCKDHA; 2-oxoisovalerate dehydrogenase E1 component subunit beta: BCKDHB.
- L-Arginine <=> N(omega)-Hydroxyarginine. L-Arginine + Oxygen + NADPH + H+ <=> N(omega)-Hydroxyarginine + NADP+ + H2O (R00558, EC 1.14.13.39). Catalysed by nitric-oxide synthase, brain: NOS1 (102123521); nitric-oxide synthase, inducible: 102121432, NOS2 (135967611); nitric-oxide synthase, endothelial: NOS3 (102143504).
- N(omega)-Hydroxyarginine <=> Nitric oxide. NADPH + 2 N(omega)-Hydroxyarginine + 2 Oxygen + H+ <=> NADP+ + 2 Nitric oxide + 2 L-Citrulline + 2 H2O (R00111, EC 1.14.13.39). Catalysed by nitric-oxide synthase, brain: NOS1; nitric-oxide synthase, inducible: 102121432, NOS2; nitric-oxide synthase, endothelial: NOS3.
- 4-Guanidinobutanoate <=> 4-Aminobutanoate. L-Arginine + 4-Aminobutanoate <=> L-Ornithine + 4-Guanidinobutanoate (R01989, EC 2.1.4.1). Catalysed by glycine amidinotransferase: GATM.
- 4-Aminobutanoate <=> Homocarnosine. ATP + L-Histidine + 4-Aminobutanoate <=> ADP + Orthophosphate + Homocarnosine (R01991, EC 6.3.2.11). Catalysed by carnosine synthase: CARNS1.
- 4-Aminobutanoate <=> Homocarnosine. Homocarnosine + H2O <=> 4-Aminobutanoate + L-Histidine (R01992, EC 3.4.13.18, 3.4.13.20). Catalysed by beta-Ala-His dipeptidase: CNDP1; cytosolic nonspecific dipeptidase: CNDP2.
- 4-Guanidinobutanoate <=> 4-Aminobutanoate. 4-Guanidinobutanoate + H2O <=> 4-Aminobutanoate + Urea (R01990, EC 3.5.3.7). Catalysed by taurocyamine/4-guanidinobutanoate/3-guanidinopropanoate hydrolase: AGMAT (102126199).
- D-Arginine <=> 5-Guanidino-2-oxopentanoate. D-Arginine + H2O + Oxygen <=> 5-Guanidino-2-oxopentanoate + Ammonia + Hydrogen peroxide (R02923, EC 1.4.3.3). Catalysed by D-amino-acid oxidase: DAO.
- L-Citrulline <=> L-Arginine. 2 L-Arginine + 4 Oxygen + 3 NADPH + 3 H+ <=> 2 Nitric oxide + 2 L-Citrulline + 3 NADP+ + 4 H2O (R00557, EC 1.14.13.39). Catalysed by nitric-oxide synthase, brain: NOS1; nitric-oxide synthase, inducible: 102121432, NOS2; nitric-oxide synthase, endothelial: NOS3.
- Pyridoxal phosphate <=> Pyridoxamine phosphate. Pyridoxamine phosphate + H2O + Oxygen <=> Pyridoxal phosphate + Ammonia + Hydrogen peroxide (R00277, EC 1.4.3.5). Catalysed by pyridoxamine 5'-phosphate oxidase: PNPO.
- Pyridoxamine phosphate <=> Pyridoxamine. ATP + Pyridoxamine <=> ADP + Pyridoxamine phosphate (R02493, EC 2.7.1.35). Catalysed by pyridoxine kinase: PDXK.
- Pyridoxamine phosphate <=> Pyridoxamine. Pyridoxamine + Orthophosphate <=> Pyridoxamine phosphate + H2O (R02494, EC 3.1.3.74). Catalysed by pyridoxal phosphate phosphatase PHOSPHO2: PHOSPHO2.
- D-Gluconic acid <=> D-Glucono-1,5-lactone. D-Glucono-1,5-lactone + H2O <=> D-Gluconic acid (R01519, EC 3.1.1.17). Catalysed by gluconolactonase: RGN.
- D-Gluconic acid <=> 6-Phospho-D-gluconate. ATP + D-Gluconic acid <=> ADP + 6-Phospho-D-gluconate (R01737, EC 2.7.1.12). Catalysed by gluconokinase: IDNK (102120422).
- Tryptamine <=> Indole-3-acetaldehyde. Tryptamine + H2O + Oxygen <=> Indole-3-acetaldehyde + Ammonia + Hydrogen peroxide (R02173, EC 1.4.3.22, 1.4.3.4). Catalysed by monoamine oxidase: MAOB, MAOA; diamine oxidase: AOC1 (102141942).
- Tryptamine <=> N-Methyltryptamine. S-Adenosyl-L-methionine + Tryptamine <=> S-Adenosyl-L-homocysteine + N-Methyltryptamine (R02174, EC 2.1.1.49). Catalysed by methyltransferase: INMT (102139220).
- Pregnenolone <=> 3beta-Hydroxypregn-5-en-20-one sulfate. Pregnenolone + Sulfate <=> 3beta-Hydroxypregn-5-en-20-one sulfate + H2O (R08942, EC 3.1.6.2). Catalysed by steryl-sulfatase: STS.
- Pregnenolone <=> 3beta-Hydroxypregn-5-en-20-one sulfate. Pregnenolone + 3'-Phosphoadenylyl sulfate <=> 3beta-Hydroxypregn-5-en-20-one sulfate + Adenosine 3',5'-bisphosphate (R08978, EC 2.8.2.2). Catalysed by alcohol sulfotransferase: SULT2B1.
- 17alpha-Hydroxyprogesterone <=> Androstenedione. 17alpha-Hydroxyprogesterone + [Reduced NADPH---hemoprotein reductase] + Oxygen <=> Androstenedione + Acetate + [Oxidized NADPH---hemoprotein reductase] + H2O (R08518, EC 1.14.14.32). Catalysed by steroid 17alpha-monooxygenase / 17alpha-hydroxyprogesterone deacetylase: CYP17A1.
- Androstenedione <=> 11beta-Hydroxyandrost-4-ene-3,17-dione. 2 Reduced adrenal ferredoxin + Androstenedione + Oxygen + 2 H+ <=> 11beta-Hydroxyandrost-4-ene-3,17-dione + 2 Oxidized adrenal ferredoxin + H2O (R02725, EC 1.14.15.4). Catalysed by steroid 11beta-monooxygenase: CYP11B1; steroid 11beta-monooxygenase / corticosterone 18-monooxygenase: CYP11B2.
- 11beta-Hydroxyandrost-4-ene-3,17-dione <=> Adrenosterone. 11beta-Hydroxyandrost-4-ene-3,17-dione + NADP+ <=> Adrenosterone + NADPH + H+ (R04758, EC 1.1.1.146). Catalysed by corticosteroid 11-beta-dehydrogenase isozyme 1: HSD11B1, HSD11B1L.
- Androstenedione <=> 5alpha-Androstane-3,17-dione. 5alpha-Androstane-3,17-dione + NADP+ <=> Androstenedione + NADPH + H+ (R10242, EC 1.3.1.22). Catalysed by 3-oxo-5-alpha-steroid 4-dehydrogenase 1: SRD5A1; 3-oxo-5-alpha-steroid 4-dehydrogenase 2: SRD5A2; 3-oxo-5-alpha-steroid 4-dehydrogenase 3 / polyprenol reductase: SRD5A3.
- 5alpha-Androstane-3,17-dione <=> Dihydrotestosterone. 5alpha-Androstane-3,17-dione + NADPH + H+ <=> Dihydrotestosterone + NADP+ (R13220, EC 1.1.1.51, 1.1.1.64). Catalysed by aldo-keto reductase family 1 member C3: 102116465, HSD17B5, AKR1C8, 102144231; testosterone 17beta-dehydrogenase (NADP+): HSD17B3.
- 5alpha-Androstane-3,17-dione <=> Dihydrotestosterone. 5alpha-Androstane-3,17-dione + NADH + H+ <=> Dihydrotestosterone + NAD+ (R13221, EC 1.1.1.51). Catalysed by aldo-keto reductase family 1 member C3: 102116465, HSD17B5, AKR1C8, 102144231.
- Androsterone <=> 5alpha-Androstane-3,17-dione. Androsterone + NAD+ <=> 5alpha-Androstane-3,17-dione + NADH + H+ (R02476, EC 1.1.1.239, 1.1.1.357, 1.1.1.50, 1.1.1.-). Catalysed by 3alpha-hydroxysteroid 3-dehydrogenase / chlordecone reductase: 102116844, 102117205; 17beta-estradiol 17-dehydrogenase / all-trans-retinol dehydrogenase (NAD+) / 3alpha(17beta)-hydroxysteroid dehydrogenase (NAD+): HSD17B6; 11-cis-retinol dehydrogenase / 3alpha-hydroxysteroid dehydrogenase: RDH5; retinol dehydrogenase / 3alpha-hydroxysteroid dehydrogenase: DHRS9.
- Androsterone <=> 5alpha-Androstane-3,17-dione. Androsterone + NADP+ <=> 5alpha-Androstane-3,17-dione + NADPH + H+ (R02477, EC 1.1.1.357, 1.1.1.50). Catalysed by 3alpha-hydroxysteroid 3-dehydrogenase / chlordecone reductase: 102116844, 102117205.
- Androsterone <=> Androsterone glucuronide. Androsterone + UDP-glucuronate <=> Androsterone glucuronide + UDP (R02478, EC 2.4.1.17). Catalysed by glucuronosyltransferase: 102118731, UGT2B4, 102123935, UGT2A3, UGT2B23, 102126139, 102127013, UGT2B20, 102134578, UGT1A8, UGT1A9, UGT1A3, UGT1A6, 123567991, 123567992, 135964442, 135966642.
- Progesterone <=> 20alpha-Hydroxy-4-pregnen-3-one. 20alpha-Hydroxy-4-pregnen-3-one + NAD+ <=> Progesterone + NADH + H+ (R02207, EC 1.1.1.149). Catalysed by 20alpha/3alpha-hydroxysteroid dehydrogenase / dihydrodiol dehydrogenase: AKR1C1 (101865536), 102141103.
- Progesterone <=> 20alpha-Hydroxy-4-pregnen-3-one. 20alpha-Hydroxy-4-pregnen-3-one + NADP+ <=> Progesterone + NADPH + H+ (R02209, EC 1.1.1.149). Catalysed by 20alpha/3alpha-hydroxysteroid dehydrogenase / dihydrodiol dehydrogenase: AKR1C1, 102141103.
- Progesterone <=> 5beta-Pregnane-3,20-dione. 5beta-Pregnane-3,20-dione + Acceptor <=> Progesterone + Reduced acceptor (R02215, EC 1.3.99.6). Catalysed by 3-oxo-5-beta-steroid 4-dehydrogenase: AKR1D1.
- 5beta-Pregnane-3,20-dione <=> Pregnanolone. Pregnanolone + NAD+ <=> 5beta-Pregnane-3,20-dione + NADH + H+ (R04845, EC 1.1.1.50). Catalysed by 3alpha-hydroxysteroid 3-dehydrogenase / chlordecone reductase: 102116844, 102117205.
- 5beta-Pregnane-3,20-dione <=> Pregnanolone. Pregnanolone + NADP+ <=> 5beta-Pregnane-3,20-dione + NADPH + H+ (R04846, EC 1.1.1.50). Catalysed by 3alpha-hydroxysteroid 3-dehydrogenase / chlordecone reductase: 102116844, 102117205.
- Progesterone <=> 11beta-Hydroxyprogesterone. Progesterone + 2 Reduced ferredoxin + Oxygen + 2 H+ <=> 11beta-Hydroxyprogesterone + 2 Oxidized ferredoxin + H2O (R02218, EC 1.14.15.4). Catalysed by steroid 11beta-monooxygenase: CYP11B1; steroid 11beta-monooxygenase / corticosterone 18-monooxygenase: CYP11B2.
- 11beta-Hydroxyprogesterone <=> Corticosterone. 11beta-Hydroxyprogesterone + [Reduced NADPH---hemoprotein reductase] + Oxygen <=> Corticosterone + [Oxidized NADPH---hemoprotein reductase] + H2O (R03849, EC 1.14.14.16). Catalysed by steroid 21-monooxygenase: CYP21A2.
- Progesterone <=> 5beta-Pregnane-3,20-dione. Progesterone + NADPH + H+ <=> 5beta-Pregnane-3,20-dione + NADP+ (R02219, EC 1.3.1.3). Catalysed by 3-oxo-5-beta-steroid 4-dehydrogenase: AKR1D1.
- Dehydroepiandrosterone <=> Dehydroepiandrosterone sulfate. Dehydroepiandrosterone sulfate + H2O <=> Dehydroepiandrosterone + Sulfate (R03404, EC 3.1.6.2). Catalysed by steryl-sulfatase: STS.
- Dehydroepiandrosterone <=> Dehydroepiandrosterone sulfate. 3'-Phosphoadenylyl sulfate + Dehydroepiandrosterone <=> Adenosine 3',5'-bisphosphate + Dehydroepiandrosterone sulfate (R03405, EC 2.8.2.2). Catalysed by alcohol sulfotransferase: SULT2B1.
- Estrone <=> Estrone 3-sulfate. 3'-Phosphoadenylyl sulfate + Estrone <=> Adenosine 3',5'-bisphosphate + Estrone 3-sulfate (R02350, EC 2.8.2.4). Catalysed by estrone sulfotransferase: SULT1E1 (102121142).
- Estrone <=> Estradiol-17beta. Estradiol-17beta + NAD+ <=> Estrone + NADH + H+ (R02352, EC 1.1.1.51, 1.1.1.62). Catalysed by 17beta-estradiol 17-dehydrogenase: HSD17B1 (102122077); aldo-keto reductase family 1 member C3: 102116465, HSD17B5, AKR1C8, 102144231; 17beta-estradiol 17-dehydrogenase / very-long-chain 3-oxoacyl-CoA reductase: HSD17B12 (101867269); 17beta-estradiol 17-dehydrogenase / 3alpha(17beta)-hydroxysteroid dehydrogenase (NAD+): HSD17B2; 17beta-estradiol 17-dehydrogenase / all-trans-retinol dehydrogenase (NAD+) / 3alpha(17beta)-hydroxysteroid dehydrogenase (NAD+): HSD17B6; 17beta-estradiol 17-dehydrogenase / 3alpha(17beta)-hydroxysteroid dehydrogenase (NAD+) / 3-oxoacyl-[acyl-carrier protein] reductase alpha subunit: HSD17B8; 17beta-estradiol 17-dehydrogenase / 3beta-hydroxysteroid 3-dehydrogenase: HSD17B7.
- Estradiol-17beta <=> 19-Oxotestosterone. 19-Oxotestosterone + Oxygen + [Reduced NADPH---hemoprotein reductase] <=> Estradiol-17beta + Formate + [Oxidized NADPH---hemoprotein reductase] + H2O (R03087, EC 1.14.14.14). Catalysed by aromatase: CYP19A1.
- 19-Oxotestosterone <=> 19-Hydroxytestosterone. 19-Hydroxytestosterone + [Reduced NADPH---hemoprotein reductase] + Oxygen <=> 19-Oxotestosterone + [Oxidized NADPH---hemoprotein reductase] + 2 H2O (R04761, EC 1.14.14.14). Catalysed by aromatase: CYP19A1.

The pathway described above: Metabolic pathways - Macaca fascicularis (crab-eating macaque)
KEGG pathway mcf01100
